One subsystem of AGORA2 Bacillus cereus VD014, a genome-scale metabolic model of Bacillus cereus VD014, version 2.01: 16 reactions and 37 genes.

1. L-alanine dehydrogenase, EC 1.4.1.1
   L-alanine + H2O + NAD+ → H+ + NADH + Ammonium + Pyruvate  (cytosol)
   Genes: 1053223.3.437.peg or 1053223.3.4404.peg or 1053223.3.6062.peg

2. ala-L[c]:3-oxopropanoate aminotransferase, EC 2.6.1.18
   2-methyl-3-oxopropanoate + L-alanine ⇌ (S)-3-aminoisobutyric acid + Pyruvate  (cytosol)
   Genes: WP_000312916.1 or WP_000648388.1

3. Alanine Racemase, EC 5.1.1.1
   L-alanine ⇌ D-alanine  (cytosol)
   Genes: 1053223.3.148.peg or 1053223.3.1818.peg or 1053223.3.6046.peg or 1053223.3.6048.peg

4. D-alanine--D-alanine ligase (EC 6.3.2.4)
   2 D-alanine + ATP → ADP + D-Alanyl-D-alanine + H+ + phosphate  (cytosol)

5. D-Amino acid dehydrogenase, EC 1.4.99.1
   D-alanine + FAD + H2O → FADH2 + Ammonium + Pyruvate  (cytosol)
   Genes: IIA_RS12815

6. D-Aspartate:2-oxoglutarate aminotransferase
   4-hydroxy-2-oxoglutarate(2-) + D-aspartate ⇌ erythro-4-hydroxy-L-glutamate(1-) + Oxaloacetate  (cytosol)
   Genes: WP_000648388.1 or WP_000312916.1

7. Aspartate Transaminase, EC 2.6.1.1
   2-Oxoglutarate + L-aspartate ⇌ L-glutamate + Oxaloacetate  (cytosol)
   Genes: 1053223.3.1360.peg or 1053223.3.1743.peg or 1053223.3.2365.peg or 1053223.3.2389.peg or 1053223.3.2498.peg or 1053223.3.2563.peg or 1053223.3.2858.peg or 1053223.3.3527.peg or 1053223.3.5617.peg

8. D-Aspartate Oxidase
   D-aspartate + H2O + O2 → Hydrogen peroxide + Ammonium + Oxaloacetate  (cytosol)
   Genes: WP_001215263.1

9. N-Acetyl-L-Aspartate Amidohydrolase, EC 3.5.1.15
   N-acetyl-L-aspartate(2-) + H2O → Acetate + L-aspartate  (cytosol)
   Genes: IIA_RS10400

10. Argininosuccinate Synthase, EC 6.3.4.5
   L-aspartate + ATP + L-citrulline → AMP + N(omega)-(L-Arginino)succinate + H+ + Diphosphate  (cytosol)
   Genes: 1053223.3.4410_23.peg

11. Argininosuccinate Lyase, EC 4.3.2.1
   N(omega)-(L-Arginino)succinate ⇌ L-arginine + Fumarate  (cytosol)
   Genes: 1053223.3.187_25.peg or 1053223.3.3313_26.peg or 1053223.3.4409_26.peg

12. Asparagine Synthase (Glutamine-Hydrolysing), EC 6.3.5.4
   L-aspartate + ATP + L-glutamine + H2O → AMP + L-asparagine + L-glutamate + H+ + Diphosphate  (cytosol)
   Genes: 1053223.3.1515_11.peg or 1053223.3.2031_12.peg or 1053223.3.5558_11.peg or 1053223.3.5588_13.peg or 1053223.3.983_14.peg

13. L-Asparagine Amidohydrolase / Cyanoamino Acid Metabolism / Nitrogen Metabolism Ec:3.5.1.1 Ec:3.5.1.38
   L-asparagine + H2O → L-aspartate + Ammonium  (cytosol)
   Genes: 1053223.3.1312_15.peg

14. asparagine synthetase, EC 6.3.1.1
   L-aspartate + ATP + Ammonium → AMP + L-asparagine + H+ + Diphosphate  (cytosol)
   Genes: 1053223.3.1569.peg

15. L Aspartate ammonia ligase ADP forming, irreversible
   L-aspartate + ATP + Ammonium → ADP + L-asparagine + H+ + phosphate  (cytosol)
   Genes: WP_000288525.1

16. L-aspartase, EC 4.3.1.1
   L-aspartate → Fumarate + Ammonium  (cytosol)
   Genes: WP_000562131.1 or WP_000224200.1 or IIA_RS02540 or IIA_RS08080

Genes: 1053223.3.437.peg, 1053223.3.4404.peg, 1053223.3.6062.peg, 1053223.3.148.peg, 1053223.3.1818.peg, 1053223.3.6046.peg, 1053223.3.6048.peg, 1053223.3.187_25.peg, 1053223.3.3313_26.peg, 1053223.3.4409_26.peg, 1053223.3.4410_23.peg, 1053223.3.1515_11.peg, 1053223.3.2031_12.peg, 1053223.3.5558_11.peg, 1053223.3.5588_13.peg, 1053223.3.983_14.peg, 1053223.3.1569.peg, WP_000288525.1, WP_000562131.1, WP_000224200.1, IIA_RS02540, IIA_RS08080, 1053223.3.1360.peg, 1053223.3.1743.peg, 1053223.3.2365.peg, 1053223.3.2389.peg, 1053223.3.2498.peg, 1053223.3.2563.peg, 1053223.3.2858.peg, 1053223.3.3527.peg, 1053223.3.5617.peg, IIA_RS12815, WP_000648388.1, WP_000312916.1, WP_001215263.1, IIA_RS10400, 1053223.3.1312_15.peg

Subsystem: Alanine and aspartate metabolism